Aminosugar metabolism in Escherichia coli O104 H4 str C227 11
Subsystem of AGORA2 Escherichia coli O104 H4 str C227 11, a genome-scale metabolic model of Escherichia coli O104 H4 str C227 11, version 2.01. It holds 20 reactions and 36 genes.

reaction | equation | compartment | EC | gene rule | PMID
AHEXASE3: Hexosaminidase | N,N-diacetylchitobiose + Water <=> 2 N-acetyl-D-glucosamine | cytosol | 3.2.1.52 | WP_000529331.1 | -
G4E: UDPglucosamine 4-epimerase | UDP-glucosamine <=> UDP-galactosamine | cytosol | - | WP_001265438.1 or C22711_RS04875 | -
HEX10: Hexokinase (D-Glucosamine:ATP) | ATP + D-Glucosamine => ADP + D-Glucosamine 6-phosphate + proton | cytosol | 2.7.1.1, 2.7.1.8 | C22711_RS02340 or WP_001208134.1 | -
G6PDA: Glucosamine-6-Phosphate Deaminase | D-Glucosamine 6-phosphate + Water => D-Fructose 6-phosphate + Ammonium | cytosol | 3.5.99.6 | C22711_RS04445 or WP_000766907.1 or WP_001237072.1 | -
GF6PTA: Glutamine-Fructose-6-Phosphate Transaminase | D-Fructose 6-phosphate + L-glutamine => D-Glucosamine 6-phosphate + L-glutamate | cytosol | 2.6.1.16 | 1048254.3.2880.peg | -
ACGAMPM: Phosphoacetylglucosamine Mutase | N-acetyl-D-glucosamine 6-phosphate(2-) <=> N-Acetyl-D-glucosamine 1-phosphate | cytosol | 5.4.2.3 | WP_000090635.1 or WP_000816471.1 or C22711_RS07575 | -
UAGDP: UDP-N-Acetylglucosamine Diphosphorylase | N-Acetyl-D-glucosamine 1-phosphate + proton + UTP => Diphosphate + UDP-N-acetyl-alpha-D-glucosamine(2-) | cytosol | 2.7.7.23 | 1048254.3.2881_5_4.peg | -
UAG2E: UDP-N-acetylglucosamine 2-epimerase | UDP-N-acetyl-alpha-D-glucosamine(2-) <=> UDP-N-acetyl-D-mannosamine | cytosol | 5.1.3.14 | C22711_RS03025 or C22711_RS27540 | -
UACMAMO: UDP-N-acetyl-D-mannosamine oxidoreductase | Water + 2 Nicotinamide adenine dinucleotide + UDP-N-acetyl-D-mannosamine => 3 proton + 2 Nicotinamide adenine dinucleotide - reduced + UDP-N-acetyl-D-mannosaminouronate | cytosol | 1.1.1.336 | WP_000006625.1 or C22711_RS27535 | -
UAG2EMA: UDP-N-acetyl-D-glucosamine 2-epimerase (Hydrolysis) | Water + UDP-N-acetyl-alpha-D-glucosamine(2-) <=> N-acetyl-D-mannosamine + proton + UDP | cytosol | 3.2.1.183, 5.1.3.14, 5.1.3.7 | C22711_RS27540 or C22711_RS03025 | -
ACNAMS: N-acetylneuraminate synthase | N-acetyl-D-mannosamine + Water + Phosphoenolpyruvate => N-acetylneuraminate + hydrogenphosphate | cytosol | 2.5.1.56, 4.1.3.19 | C22711_RS03015 or WP_001034031.1 | -
ACNML: N-Acetylneuraminate lyase | N-acetylneuraminate => N-acetyl-D-mannosamine + Pyruvate | cytosol | 4.1.3.3 | (WP_000224714.1 or C22711_RS16055) or (C22711_RS16055 or WP_000224714.1) | -
AMANK: N-Acetyl-D-Mannosamine Kinase | N-acetyl-D-mannosamine + ATP => N-acetyl-D-mannosamine 6-phosphate(2-) + ADP + proton | cytosol | 2.7.1.60 | C22711_RS16040 or WP_000209017.1 | -
AMANAPEr: N-acetylmannosamine 6-phosphate epimerase | N-acetyl-D-mannosamine 6-phosphate(2-) <=> N-acetyl-D-glucosamine 6-phosphate(2-) | cytosol | 5.1.3.9 | C22711_RS16045 or WP_000859648.1 or C22711_RS08255 | -
AGDC: N-Acetylglucosamine-6-Phosphate Deacetylase | N-acetyl-D-glucosamine 6-phosphate(2-) + Water => Acetate + D-Glucosamine 6-phosphate | cytosol | 3.5.1.25 | C22711_RS04440 or WP_001391394.1 or C22711_RS04435 or WP_001391708.1 | -
AMAPH: N-Acetyl-D-mannosamine 6-phosphate hydrolase | N-acetyl-D-mannosamine + hydrogenphosphate <=> N-acetyl-D-mannosamine 6-phosphate(2-) + Water | cytosol | - | WP_001299673.1 | -
CMPSAS: CMP Sialic Acid Synthase | N-acetylneuraminate + CTP => CMP-N-acetyl-beta-neuraminate(2-) + Diphosphate | cytosol | 2.7.7.43 | C22711_RS03020 | -
UAG4E: UDP-N-Acetylglucosamine 4-Epimerase | UDP-N-acetyl-alpha-D-glucosamine(2-) <=> UDP-N-acetyl-D-galactosamine(2-) | cytosol | 5.1.3.7 | C22711_RS04875 or (WP_001265438.1 or C22711_RS04875) | -
UAGAAT: UDP-N-acetylglucosamine acyltransferase | (R)-3-Hydroxytetradecanoyl-[acyl-carrier protein] + UDP-N-acetyl-alpha-D-glucosamine(2-) <=> acyl carrier protein + UDP-3-O-(3-hydroxytetradecanoyl)-N-acetylglucosamine | cytosol | 2.3.1.129 | WP_000565966.1 or C22711_RS06540 | -
UAGCVT_r: UDP-N-acetylglucosamine 1-carboxyvinyltransferase (EC 2.5.1.7) | Phosphoenolpyruvate + UDP-N-acetyl-alpha-D-glucosamine(2-) <=> hydrogenphosphate + UDP-N-acetyl-3-O-(1-carboxyvinyl)-D-glucosamine | cytosol | 2.5.1.7 | WP_000357259.1 or C22711_RS15890 | -

Genes: WP_000090635.1, WP_000816471.1, C22711_RS07575, C22711_RS03015, WP_001034031.1, WP_000224714.1, C22711_RS16055, C22711_RS04440, WP_001391394.1, C22711_RS04435, WP_001391708.1, WP_000529331.1, C22711_RS16045, WP_000859648.1, C22711_RS08255, C22711_RS16040, WP_000209017.1, WP_001299673.1, C22711_RS03020, WP_001265438.1, C22711_RS04875, C22711_RS04445, WP_000766907.1, WP_001237072.1, 1048254.3.2880.peg, C22711_RS02340, WP_001208134.1, WP_000006625.1, C22711_RS27535, C22711_RS03025, C22711_RS27540, WP_000565966.1, C22711_RS06540, WP_000357259.1, C22711_RS15890, 1048254.3.2881_5_4.peg